bin38.mdl (vicru93/Community-scale-metabolic-modelling-in-AD): D-Glutamine and D-glutamate metabolism
Organism: an organism or community that the file does not name
3 reactions and 6 genes.
The model file names no subsystems; reactions are grouped by the subsystem or pathway that their identifiers have in BiGG, VMH, KEGG or MetaCyc, so a group may be only a fragment of its pathway.

reaction | equation | compartment | EC | gene rule | PMID
rxn02286_c0: UDP-N-acetylmuramate:L-alanine ligase (ADP-forming) | ATP + L-Alanine + UDP-MurNAc => ADP + Phosphate + H+ + UDP-N-acetylmuramoyl-L-alanine | cytosol | 6.3.2.8 | bin38.fa_assembly.RAST.CDS.2453 and bin38.fa_assembly.RAST.CDS.2453_mRNA | -
rxn02008_c0: UDP-N-acetylmuramoyl-L-alanine:D-glutamate ligase(ADP-forming) | ATP + D-Glutamate + UDP-N-acetylmuramoyl-L-alanine => ADP + Phosphate + H+ + UDP-N-acetylmuramoyl-L-alanyl-D-glutamate | cytosol | 6.3.2.9 | bin38.fa_assembly.RAST.CDS.2452 and bin38.fa_assembly.RAST.CDS.2452_mRNA | -
rxn00193_c0: glutamate racemase | L-Glutamate <=> D-Glutamate | cytosol | 5.1.1.3 | bin38.fa_assembly.RAST.CDS.2160_mRNA and bin38.fa_assembly.RAST.CDS.2160 | -

Genes: bin38.fa_assembly.RAST.CDS.2453, bin38.fa_assembly.RAST.CDS.2453_mRNA, bin38.fa_assembly.RAST.CDS.2452, bin38.fa_assembly.RAST.CDS.2452_mRNA, bin38.fa_assembly.RAST.CDS.2160_mRNA, bin38.fa_assembly.RAST.CDS.2160